A KEGG organism pathway
Organism: Ictalurus punctatus (channel catfish) (Eukaryotes > Animals > Fishes > Siluriformes)
Genes are placed on KEGG's reference pathway by orthology. The organism may not use every step.

## Reaction sequence 1
(1) UDP-N-acetyl-alpha-D-glucosamine => N-Acetyl-D-mannosamine. UDP-N-acetyl-alpha-D-glucosamine + H2O <=> N-Acetyl-D-mannosamine + UDP (R00414, EC 3.2.1.183). Catalysed by bifunctional UDP-N-acetylglucosamine 2-epimerase / N-acetylmannosamine kinase: gne (108260684).
(2) N-Acetyl-D-mannosamine => N-Acetyl-D-mannosamine 6-phosphate. ATP + N-Acetyl-D-mannosamine <=> ADP + N-Acetyl-D-mannosamine 6-phosphate (R02705, EC 2.7.1.60). Catalysed by bifunctional UDP-N-acetylglucosamine 2-epimerase / N-acetylmannosamine kinase: gne.
(3) N-Acetyl-D-mannosamine 6-phosphate => N-Acetylneuraminate 9-phosphate. N-Acetylneuraminate 9-phosphate + Orthophosphate <=> N-Acetyl-D-mannosamine 6-phosphate + Phosphoenolpyruvate + H2O (R04435, EC 2.5.1.56, 2.5.1.57). Catalysed by sialic acid synthase: nansa (100528493), 108260162.
(4) N-Acetylneuraminate 9-phosphate => N-Acetylneuraminate. N-Acetylneuraminate 9-phosphate + H2O <=> N-Acetylneuraminate + Orthophosphate (R01805, EC 3.1.3.29). Catalysed by N-acylneuraminate-9-phosphatase: nanp (108263708).
(5) N-Acetylneuraminate <=> CMP-N-acetylneuraminate. CTP + N-Acetylneuraminate <=> Diphosphate + CMP-N-acetylneuraminate (R01117, EC 2.7.7.43). Catalysed by N-acylneuraminate/3-deoxy-D-glycero-D-galacto-nononate cytidylyltransferase: 108260153, cmasa (108279965).
(6) CMP-N-acetylneuraminate <=> CMP-N-glycoloylneuraminate. CMP-N-acetylneuraminate + 2 Ferrocytochrome b5 + Oxygen + 2 H+ <=> CMP-N-glycoloylneuraminate + 2 Ferricytochrome b5 + H2O (R01115, EC 1.14.18.2). Catalysed by CMP-N-acetylneuraminate monooxygenase: cmah (108279485).

## Reaction sequence 2
(1) D-Fructose 6-phosphate => D-Glucosamine 6-phosphate. L-Glutamine + D-Fructose 6-phosphate <=> L-Glutamate + D-Glucosamine 6-phosphate (R00768, EC 2.6.1.16). Catalysed by glutamine---fructose-6-phosphate transaminase (isomerizing): gfpt1 (108265349), gfpt2 (108278614).
(2) D-Glucosamine 6-phosphate => N-Acetyl-D-glucosamine 6-phosphate. Acetyl-CoA + D-Glucosamine 6-phosphate <=> CoA + N-Acetyl-D-glucosamine 6-phosphate (R02058, EC 2.3.1.4). Catalysed by glucosamine-phosphate N-acetyltransferase: gnpnat1 (100528924).
(3) N-Acetyl-D-glucosamine 6-phosphate <=> N-Acetyl-alpha-D-glucosamine 1-phosphate (R08193, EC 5.4.2.3). Catalysed by phosphoacetylglucosamine mutase: pgm3 (108279698).
(4) N-Acetyl-alpha-D-glucosamine 1-phosphate => UDP-N-acetyl-alpha-D-glucosamine. UTP + N-Acetyl-alpha-D-glucosamine 1-phosphate <=> Diphosphate + UDP-N-acetyl-alpha-D-glucosamine (R00416, EC 2.7.7.23). Catalysed by UDP-N-acetylglucosamine/UDP-N-acetylgalactosamine diphosphorylase: uap1l1 (108260439), uap1 (108271881).

## Reaction sequence 3
(1) alpha-D-Glucose => alpha-D-Glucose 6-phosphate. ATP + alpha-D-Glucose <=> ADP + alpha-D-Glucose 6-phosphate (R01786, EC 2.7.1.1, 2.7.1.2). Catalysed by hexokinase: hk2 (108255852), hk1 (108263365), hkdc1 (108263366); glucokinase: gck (108265751).
(2) alpha-D-Glucose 6-phosphate => D-Glucose 1-phosphate. D-Glucose 1-phosphate <=> alpha-D-Glucose 6-phosphate (R00959, EC 5.4.2.2). Catalysed by phosphoglucomutase: 108267486, pgm1 (108272142); phosphoglucomutase / phosphopentomutase: pgm2 (108260708).
(3) D-Glucose 1-phosphate => UDP-glucose. UTP + D-Glucose 1-phosphate <=> Diphosphate + UDP-glucose (R00289, EC 2.7.7.9). Catalysed by UTP--glucose-1-phosphate uridylyltransferase: ugp2a (108258649), ugp2b (108269784).

## Reaction sequence 4
(1) D-Mannose => D-Mannose 6-phosphate. ATP + D-Mannose <=> ADP + D-Mannose 6-phosphate (R01326, EC 2.7.1.1). Catalysed by hexokinase: hk2, hk1, hkdc1.
(2) D-Mannose 6-phosphate <=> D-Mannose 1-phosphate (R01818, EC 5.4.2.8). Catalysed by phosphomannomutase: pmm2 (100528607), pmm1 (108272846).
(3) D-Mannose 1-phosphate => GDP-mannose. GTP + D-Mannose 1-phosphate <=> Diphosphate + GDP-mannose (R00885, EC 2.7.7.13). Catalysed by mannose-1-phosphate guanylyltransferase: gmppb (108255040), gmppaa (108266472), gmppab (108273364).

## Reaction sequence 5
(1) alpha-D-Galactose => alpha-D-Galactose 1-phosphate. ATP + alpha-D-Galactose <=> ADP + alpha-D-Galactose 1-phosphate (R01092, EC 2.7.1.6). Catalysed by galactokinase: galk1 (108273941).
(2) alpha-D-Galactose 1-phosphate => UDP-alpha-D-galactose. UDP-glucose + alpha-D-Galactose 1-phosphate <=> D-Glucose 1-phosphate + UDP-alpha-D-galactose (R00955, EC 2.7.7.12). Catalysed by UDPglucose--hexose-1-phosphate uridylyltransferase: galt (108277264).

## Reaction sequence 6
(1) GDP-mannose => GDP-4-dehydro-6-deoxy-D-mannose. GDP-mannose <=> GDP-4-dehydro-6-deoxy-D-mannose + H2O (R00888, EC 4.2.1.47). Catalysed by GDPmannose 4,6-dehydratase: gmds (108257898).
(2) GDP-4-dehydro-6-deoxy-D-mannose => GDP-L-fucose. GDP-L-fucose + NADP+ <=> GDP-4-dehydro-6-deoxy-D-mannose + NADPH + H+ (R05692, EC 1.1.1.271). Catalysed by GDP-L-fucose synthase: 108258365, 108258558.

## Reaction sequence 7
(1) L-Fucose => L-Fucose 1-phosphate. ATP + L-Fucose <=> ADP + L-Fucose 1-phosphate (R03161, EC 2.7.1.52). Catalysed by fucokinase: 108274775, 108274777.
(2) L-Fucose 1-phosphate => GDP-L-fucose. GTP + L-Fucose 1-phosphate <=> Diphosphate + GDP-L-fucose (R01951, EC 2.7.7.30). Catalysed by fucose-1-phosphate guanylyltransferase: fpgt (108266010).

## Reaction sequence 8 (genes listed for only part of it)
(1) UDP-glucose => UDP-glucuronate. UDP-glucose + H2O + 2 NAD+ <=> UDP-glucuronate + 2 NADH + 2 H+ (R00286, EC 1.1.1.22). Catalysed by UDPglucose 6-dehydrogenase: ugdh (108260723).
(2) UDP-glucuronate => UDP-D-xylose. UDP-glucuronate <=> UDP-D-xylose + CO2 (R01384, EC 4.1.1.35). Catalysed by UDP-glucuronate decarboxylase: uxs1 (108266834).
(3) UDP-D-xylose <=> UDP-L-arabinose. Reaction R01473. No gene is listed for this step.

## Reaction sequence 9 (genes listed for only part of it)
(1) myo-Inositol => D-Glucuronate. myo-Inositol + Oxygen <=> D-Glucuronate + H2O (R01184, EC 1.13.99.1). Catalysed by inositol oxygenase: miox (124626637).
(2) D-Glucuronate => D-Glucuronate 1-phosphate. ATP + D-Glucuronate <=> ADP + D-Glucuronate 1-phosphate (R01476, EC 2.7.1.43). Catalysed by glucuronokinase: gkup (108278261).
(3) D-Glucuronate 1-phosphate => UDP-glucuronate. Reaction R01381. No gene is listed for this step.

## Further reactions
dTDP-glucose => dTDP-4-oxo-6-deoxy-D-glucose. dTDP-glucose <=> dTDP-4-oxo-6-deoxy-D-glucose + H2O (R06513, EC 4.2.1.46). Catalysed by dTDP-glucose 4,6-dehydratase: 108273204.
D-Fructose 6-phosphate <=> D-Mannose 6-phosphate. D-Mannose 6-phosphate <=> D-Fructose 6-phosphate (R00772, EC 5.3.1.8). Catalysed by mannose-6-phosphate isomerase: mpi (108275405).
N-Acetyl-alpha-D-galactosamine 1-phosphate => UDP-N-acetyl-D-galactosamine. UTP + N-Acetyl-alpha-D-galactosamine 1-phosphate <=> Diphosphate + UDP-N-acetyl-D-galactosamine (R10183, EC 2.7.7.83). Catalysed by UDP-N-acetylglucosamine/UDP-N-acetylgalactosamine diphosphorylase: uap1l1, uap1.
D-Mannose 6-phosphate => 3-Deoxy-D-glycero-D-galacto-non-2-ulopyranosonate 9-phosphate. Phosphoenolpyruvate + D-Mannose 6-phosphate + H2O <=> 3-Deoxy-D-glycero-D-galacto-non-2-ulopyranosonate 9-phosphate + Orthophosphate (R11439, EC 2.5.1.132). Catalysed by sialic acid synthase: nansa, 108260162.
3-Deoxy-D-glycero-D-galacto-non-2-ulopyranosonate => CMP-3-deoxy-D-glycero-D-galacto-non-2-ulopyranosonate. CTP + 3-Deoxy-D-glycero-D-galacto-non-2-ulopyranosonate <=> Diphosphate + CMP-3-deoxy-D-glycero-D-galacto-non-2-ulopyranosonate (R11441, EC 2.7.7.92). Catalysed by N-acylneuraminate/3-deoxy-D-glycero-D-galacto-nononate cytidylyltransferase: 108260153, cmasa.
N-Acetyl-D-glucosamine => N-Acetyl-D-glucosamine 6-phosphate. ATP + N-Acetyl-D-glucosamine <=> ADP + N-Acetyl-D-glucosamine 6-phosphate (R01201, EC 2.7.1.59). Catalysed by N-acetylglucosamine kinase: nagk (100528175).
UDP-glucose <=> UDP-alpha-D-galactose (R00291, EC 5.1.3.2). Catalysed by UDP-glucose 4-epimerase: gale (100528565).
alpha-D-Glucose 6-phosphate <=> D-Fructose 6-phosphate (R13199, EC 5.3.1.9). Catalysed by glucose-6-phosphate isomerase: gpib (108264322), gpia (108274969).
D-Fructose => D-Fructose 6-phosphate. ATP + D-Fructose <=> ADP + D-Fructose 6-phosphate (R00760, EC 2.7.1.1). Catalysed by hexokinase: hk2, hk1, hkdc1.
D-Glucosamine => D-Glucosamine 6-phosphate. ATP + D-Glucosamine <=> ADP + D-Glucosamine 6-phosphate (R01961, EC 2.7.1.1). Catalysed by hexokinase: hk2, hk1, hkdc1.
N-Acetyl-D-galactosamine => N-Acetyl-alpha-D-galactosamine 1-phosphate. N-Acetyl-D-galactosamine + ATP <=> N-Acetyl-alpha-D-galactosamine 1-phosphate + ADP (R08967, EC 2.7.1.157). Catalysed by N-acetylgalactosamine kinase: galk2 (108275233).

This pathway is Biosynthesis of nucleotide sugars - Ictalurus punctatus (channel catfish).
KEGG pathway ipu01250
Class: Pathway map

## Modules complete in this genome
UDP-Glc biosynthesis, Glc => UDP-Glc (M00549)
UDP-Gal biosynthesis, Gal => UDP-Gal (M00554)
UDP-GlcNAc biosynthesis, eukaryotes, Fru-6P => UDP-GlcNAc (M00892)
CMP-Neu5Ac/Neu5Gc biosynthesis, animals, UDP-GlcNAc => CMP-Neu5Ac => CMP-Neu5Gc (M00955)
GDP-L-Fuc biosynthesis, GDP-Man => GDP-L-Fuc (M01016)
UDP-GlcNAc biosynthesis, GlcNAc => UDP-GlcNAc (M01003)
GDP-Man biosynthesis, Man => GDP-Man (M01015)
GDP-L-Fuc biosynthesis, L-Fuc => GDP-L-Fuc (M01001)
GDP-Man biosynthesis, Fru-6P => GDP-Man (M01000)
